The Consensus Genome-Scale Metabolic Model of Yeast (hongzhonglu/digital_cell_course): Beta-alanine metabolism
Organism: Saccharomyces cerevisiae S288C
4 reactions and 3 genes.

1. aldehyde dehydrogenase (3-aminopropanal, NAD), EC 1.2.1.3
   3-aminopropanal + H2O + NAD -> beta-alanine + 2 H+ + NADH  (cytoplasm)
   Genes: HFD1 or ALD3 or ALD2
   Evidence: PMID 12586697
   KEGG R00904; MetaNetX MNXR95748

2. beta-alanine:2-oxoglutarate aminotransferase, EC 2.6.1.19, 2.6.1.55
   2-oxoglutarate + beta-alanine <-> L-glutamate + 3-oxopropanoate  (cytoplasm)
   KEGG R00908; MetaNetX MNXR95862
   Note: metabolites observed in metabolomics data (PR #156)

3. 3-Oxopropanoate:NAD+ oxidoreductase (decarboxylating, CoA-acetylating), EC 1.2.1.-, 1.2.1.18, 1.2.1.27
   CoA + NAD + 3-oxopropanoate -> acetyl-CoA + CO2 + NADH  (cytoplasm)
   KEGG R00705; MetaNetX MNXR101665
   Note: metabolites observed in metabolomics data (PR #156)

4. 3-Oxopropanoate:NADP+ oxidoreductase (decarboxylating, CoA-acetylating), EC 1.2.1.-, 1.2.1.18
   CoA + NADP(+) + 3-oxopropanoate -> acetyl-CoA + CO2 + NADPH  (cytoplasm)
   KEGG R00706; MetaNetX MNXR106650
   Note: metabolites observed in metabolomics data (PR #156)

Genes: HFD1, ALD3, ALD2